AGORA2 Bacillus cereus SJ1: Valine, leucine, and isoleucine metabolism
Organism: Bacillus cereus SJ1
42 reactions and 43 genes.

1. (S)-2-methylbutanoyl-CoA:enzyme N6-(dihydrolipoyl)lysine S-(2-methylbutanoyl)transferase (2MEBCOADH), EC 2.3.1.168
   2-methylbutanoyl-CoA(4-) + dihydrolipoamide <-> S-(2-Methylbutanoyl)-dihydrolipoamide + CoA  (cytosol)
   Genes: BCSJ1_RS21100

2. 3-methylbutanoyl-CoA:enzyme N6-(dihydrolipoyl)lysine (3MEBCOADH), EC 2.3.1.168
   dihydrolipoamide + Isovaleryl-CoA <-> S-(2-Methylbutanoyl)-dihydrolipoamide + CoA  (cytosol)
   Genes: BCSJ1_RS21100

3. LPAMMBT2, EC 1.2.4.4
   2-Methyl-1-hydroxybutyl-TPP + lipoamide <-> S-(2-Methylbutanoyl)-dihydrolipoamide + Thiamine diphosphate  (cytosol)
   Genes: BCSJ1_RS21110 and BCSJ1_RS21105

4. Branched-chain alpha-keto acid dehydrogenase, E1 component, beta subunit (EC 1.2.4.4) (3MOBDC2)
   3-methyl-2-oxobutanoate + H+ + Thiamine diphosphate -> 2-Methyl-1-hydroxypropyl-TPP + CO2  (cytosol)
   Genes: BCSJ1_RS21110 and BCSJ1_RS21105

5. LPAMMPT, EC 1.2.4.4
   2-Methyl-1-hydroxypropyl-TPP + lipoamide <-> S-(2-Methylpropanoyl)-dihydrolipoamide + Thiamine diphosphate  (cytosol)
   Genes: BCSJ1_RS21105 and BCSJ1_RS21110

6. 2-methylpropanoyl-coa[c]:enzyme N6-(dihydrolipoyl)lysine (DHLCOALT), EC 2.3.1.168
   dihydrolipoamide + isobutyryl-CoA(4-) <-> S-(2-Methylpropanoyl)-dihydrolipoamide + CoA  (cytosol)
   Genes: BCSJ1_RS21100

7. 3 methyl 2 oxopentanoate decarboxylase (3MOPDC2), EC 1.2.4.4
   3-methyl-2-oxopentanoate + H+ + Thiamine diphosphate -> 2-Methyl-1-hydroxybutyl-TPP + CO2  (cytosol)
   Genes: BCSJ1_RS21110 and BCSJ1_RS21105

8. 4-methyl-2-oxopentanoate decarboxylase (4MOPDC2), EC 1.2.4.4
   4-methyl-2-oxopentanoate + H+ + Thiamine diphosphate -> 3-Methyl-1-hydroxybutyl-TPP + CO2  (cytosol)
   Genes: BCSJ1_RS21105 and BCSJ1_RS21110

9. LPAMMBT, EC 1.2.4.4
   3-Methyl-1-hydroxybutyl-TPP + lipoamide <-> S-(3-Methylbutanoyl)-dihydrolipoamide + Thiamine diphosphate  (cytosol)
   Genes: BCSJ1_RS21110 and BCSJ1_RS21105

10. (S)-2-Aceto-2-hydroxybutanoate pyruvate-lyase (carboxylating) (ACHBPL), EC 2.2.1.6
   2-Oxobutanoate + Hydroxy ethyl Thiamin diphosphate <-> (S)-2-Aceto-2-hydroxybutanoate + Thiamine diphosphate  (cytosol)
   Genes: 699184.4.2996_7.peg or 699184.4.2997_6.peg or 699184.4.4674_6.peg or 699184.4.4675_8.peg

11. (S)-2-Aceto-2-hydroxybutanoate isomerase (2AHBUTI), EC 1.1.1.86, 5.4.99.3
   (S)-2-Aceto-2-hydroxybutanoate <-> (R)-3-Hydroxy-3-methyl-2-oxopentanoate  (cytosol)
   Genes: BCSJ1_RS13805 or BCSJ1_RS21460

12. (R)-2,3-Dihydroxy-3-methylpentanoate:NADP+ oxidoreductase (23DHMPO), EC 1.1.1.86
   (R)-2,3-Dihydroxy-3-methylpentanoate + NADP+ <-> (R)-3-Hydroxy-3-methyl-2-oxopentanoate + H+ + NADPH  (cytosol)
   Genes: BCSJ1_RS13805 or BCSJ1_RS21460

13. ketol-acid reductoisomerase (2-Acetolactate) (KARA2), EC 1.1.1.86
   (S)-2-Aceto-2-hydroxybutanoate + H+ + NADPH <-> (R)-2,3-Dihydroxy-3-methylpentanoate + NADP+  (cytosol)
   Genes: 699184.4.2995.peg or 699184.4.4676.peg

14. Dihydroxy-acid dehydratase (2,3-dihydroxy-3-methylpentanoate) (DHAD2), EC 4.2.1.9
   (R)-2,3-Dihydroxy-3-methylpentanoate -> 3-methyl-2-oxopentanoate + H2O  (cytosol)
   Genes: 699184.4.4677.peg

15. Isoleucine Transaminase (ILETA), EC 2.6.1.42
   2-Oxoglutarate + L-isoleucine <-> 3-methyl-2-oxopentanoate + L-glutamate  (cytosol)
   Genes: 699184.4.2998_18.peg or 699184.4.4673_18.peg

16. Leucine Transaminase (LEUTA), EC 2.6.1.42, 2.6.1.6, 2.6.1.67
   2-Oxoglutarate + L-leucine <-> 4-methyl-2-oxopentanoate + L-glutamate  (cytosol)
   Genes: 699184.4.2998_18.peg or 699184.4.4673_18.peg

17. Valine Transaminase (VALTA), EC 2.6.1.42, 2.6.1.6
   2-Oxoglutarate + L-valine <-> 3-methyl-2-oxobutanoate + L-glutamate  (cytosol)
   Genes: 699184.4.2998_18.peg or 699184.4.4673_18.peg

18. 3-methyl-2-oxobutanoate synthase (3MOBS), EC 2.3.3.13, 4.1.3.12
   3-Carboxy-3-hydroxy-4-methylpentanoate + CoA + H+ <-> 3-methyl-2-oxobutanoate + Acetyl-CoA + H2O  (cytosol)
   Genes: 699184.4.2994.peg

19. pyruvatethiamin diphosphate acetaldehydetransferase (ACLS_a), EC 2.2.1.6
   H+ + Pyruvate + Thiamine diphosphate -> CO2 + Hydroxy ethyl Thiamin diphosphate  (cytosol)
   Genes: ((BCSJ1_RS13815 or BCSJ1_RS21450) and (BCSJ1_RS13810 or BCSJ1_RS21455)) or BCSJ1_RS22195 or (BCSJ1_RS22715 and BCSJ1_RS22710)

20. 2-Acetolactate pyruvate-lyase (carboxylating) (ACLS_b), EC 2.2.1.6
   (S)-2-Acetolactate + Thiamine diphosphate <-> Hydroxy ethyl Thiamin diphosphate + Pyruvate  (cytosol)
   Genes: 699184.4.2996_7.peg or 699184.4.2997_6.peg or 699184.4.4674_6.peg or 699184.4.4675_8.peg

21. Lipoamide synthase (LPAMS), EC 1.2.4.1
   S-Acetyldihydrolipoamide + Thiamine diphosphate -> Hydroxy ethyl Thiamin diphosphate + lipoamide  (cytosol)
   Genes: BCSJ1_RS22710 and BCSJ1_RS22715

22. 3-hydroxyisobutyryl-CoA hydrolase (3HBCOAHL), EC 3.1.2.4
   (S)-3-Hydroxyisobutyryl-CoA + H2O -> 3-hydroxy-2-methylpropanoate + CoA + H+  (cytosol)
   Genes: BCSJ1_RS16180

23. 3 hydroxyisobutyrate dehydrogenase (HIBD), EC 1.1.1.31
   3-hydroxy-2-methylpropanoate + NAD+ -> 2-methyl-3-oxopropanoate + H+ + NADH  (cytosol)
   Genes: BCSJ1_RS16165 or BCSJ1_RS27030

24. methylmalonate-semialdehyde dehydrogenase (MMSAD1), EC 1.2.1.27
   2-methyl-3-oxopropanoate + CoA + NAD+ -> CO2 + NADH + Propanoyl-CoA  (cytosol)
   Genes: BCSJ1_RS16170

25. (S)-2-methylbutanoyl-CoA:oxygen 2,3-oxidoreductase (ACOAD20), EC 1.3.8.1
   2 2-methylbutanoyl-CoA(4-) + O2 -> 2 2-methylcrotonoyl-CoA(4-) + 2 H2O  (cytosol)
   Genes: BCSJ1_RS27015 or BCSJ1_RS08510 or BCSJ1_RS16160 or BCSJ1_RS05270 or BCSJ1_RS05275

26. 3-Methylbutanoyl-CoA:(acceptor) 2,3-oxidoreductase (ACOAD8), EC 1.3.8.4
   FAD + Isovaleryl-CoA <-> 3-methylbut-2-enoyl-CoA(4-) + FADH2  (cytosol)
   Genes: BCSJ1_RS24830

27. Methylcrotonyl-CoA carboxylase (MCCCr), EC 6.4.1.4
   3-methylbut-2-enoyl-CoA(4-) + ATP + Bicarbonate <-> trans-3-methylglutaconyl-CoA(5-) + ADP + H+ + phosphate  (cytosol)
   Genes: BCSJ1_RS24835 and BCSJ1_RS24855

28. (S)-3-Hydroxy-3-methylglutaryl-CoA hydro-lyase (MGCOAH), EC 4.2.1.18
   Hydroxymethylglutaryl-CoA <-> trans-3-methylglutaconyl-CoA(5-) + H2O  (cytosol)
   Genes: BCSJ1_RS24850

29. acyl-CoA dehydrogenase (Isobutiryl-CoA) (ACOADH2), EC 1.3.8.1
   2 isobutyryl-CoA(4-) + O2 -> 2 2-Methylprop-2-enoyl-CoA + 2 H2O  (cytosol)
   Genes: BCSJ1_RS27015 or BCSJ1_RS08510 or BCSJ1_RS05270 or BCSJ1_RS16160 or BCSJ1_RS05275

30. dihydroxy-acid dehydratase (2,3-dihydroxy-3-methylbutanoate) (DHAD1), EC 4.2.1.9
   (R)-2,3-Dihydroxy-3-methylbutanoate -> 3-methyl-2-oxobutanoate + H2O  (cytosol)
   Genes: 699184.4.4677.peg

31. (2R,3S)-3-methylmalate:NAD+ oxidoreductase (IPMD2)
   D-erythro-3-Methylmalate + NAD+ -> 2-Oxobutanoate + CO2 + NADH  (cytosol)
   Genes: 699184.4.2993.peg

32. 3-isopropylmalate dehydrogenase (EC 1.1.1.85) (IPMDr)
   3-Carboxy-2-hydroxy-4-methylpentanoate + NAD+ <-> 3-Carboxy-4-methyl-2-oxopentanoate + H+ + NADH  (cytosol)
   Genes: 699184.4.2993.peg

33. 2-Oxo-4-methyl-3-carboxypentanoate decarboxylation (OMCDC), EC 1.1.1.85
   3-Carboxy-4-methyl-2-oxopentanoate + H+ -> 4-methyl-2-oxopentanoate + CO2  (cytosol)

34. 3-isopropylmalate dehydratase (IPPMIa), EC 4.2.1.33
   3-Carboxy-2-hydroxy-4-methylpentanoate <-> 2-Isopropylmaleate + H2O  (cytosol)
   Genes: 699184.4.2991_16.peg or 699184.4.2992_15.peg

35. 2-isopropylmalate hydratase (IPPMIb), EC 4.2.1.33
   2-Isopropylmaleate + H2O <-> 3-Carboxy-3-hydroxy-4-methylpentanoate  (cytosol)
   Genes: 699184.4.2991_16.peg or 699184.4.2992_15.peg

36. ketol-acid reductoisomerase (2,3-dihydroxy-3-methylbutanoate) (KARA1), EC 1.1.1.86
   (R)-2,3-Dihydroxy-3-methylbutanoate + NADP+ <-> (S)-2-Acetolactate + H+ + NADPH  (cytosol)
   Genes: 699184.4.2995.peg or 699184.4.4676.peg

37. (S)-2-Acetolactate isomerase (ALACI), EC 5.4.99.3, 1.1.1.86
   (S)-2-Acetolactate <-> 2-Oxo-3-hydroxyisovalerate  (cytosol)
   Genes: 699184.4.2995.peg or 699184.4.4676.peg

38. ketol-acid reductoisomerase (2,3-dihydroxy-3-methylbutanoate) (KARA3), EC 1.1.1.86
   (R)-2,3-Dihydroxy-3-methylbutanoate + NADP+ <-> 2-Oxo-3-hydroxyisovalerate + H+ + NADPH  (cytosol)
   Genes: 699184.4.2995.peg or 699184.4.4676.peg

39. L-leucine:NAD+ oxidoreductase(deaminating) irreversible (LLEUD)
   H2O + L-leucine + NAD+ -> 4-methyl-2-oxopentanoate + H+ + NADH + Ammonium  (cytosol)
   Genes: BCSJ1_RS21125

40. ile-L[c]:nad[c]+ oxidoreductase(deaminating) irreversible (L_ILE3MRi)
   H2O + L-isoleucine + NAD+ -> 3-methyl-2-oxopentanoate + H+ + NADH + Ammonium  (cytosol)
   Genes: BCSJ1_RS21125

41. 2-Methylacetyl-CoA thiolase (MACCOAT), EC 2.3.1.16
   2-methylacetoacetyl-CoA(4-) + CoA -> Acetyl-CoA + Propanoyl-CoA  (cytosol)
   Genes: BCSJ1_RS05285 or (BCSJ1_RS21925 or BCSJ1_RS27025 or BCSJ1_RS26040)

42. methylmalonate-semialdehyde dehydrogenase (malonic semialdehyde) (MMSAD3), EC 1.2.1.27
   CoA + 3-oxopropanoate + NAD+ -> Acetyl-CoA + CO2 + NADH  (cytosol)
   Genes: BCSJ1_RS16170